Starch and sucrose metabolism in Homo sapiens
Subsystem of Th1_SpecificModel_matlab (HelikarLab/COMO), a genome-scale metabolic model of Homo sapiens. It holds 8 reactions and 13 genes.

1. Alpha-amylase, extracellular (strch1 -> strch2), EC 3.2.1.1
   8 H2O + Starch, Structure 1 (1,6-{7[1,4-Glc], 4[1,4-Glc]}) => 8 D-Glucose + Starch, Structure 2 (1,6-{2[1,4-Glc], [1,4-Glc]})  (extracellular)
   Genes: SLC3A2 or AMY2B or AMY1C or AMY1A or AMY1B or ((SLC3A1) and (SLC7A9)) or AMY2A

2. Alpha-amylase, extracellular (glygn2 -> glygn4), EC 3.2.1.1
   Glycogen, Structure 2 (Glycogenin-1,6-{7[1,4-Glc], 4[1,4-Glc]}) + 8 H2O => 8 D-Glucose + Glycogen, Structure 4 (Glycogenin-1,6-{2[1,4-Glc], [1,4-Glc]})  (extracellular)
   Genes: SLC3A2 or AMY2B or AMY1C or AMY1A or AMY1B or ((SLC3A1) and (SLC7A9)) or AMY2A

3. 1,4-alpha-glucan branching enzyme (glygn1 -> glygn2), EC 2.4.1.18
   Glycogen, Structure 1 (Glycogenin-11[1,4-Glc]) => Glycogen, Structure 2 (Glycogenin-1,6-{7[1,4-Glc], 4[1,4-Glc]})  (cytoplasm)
   Genes: GBE1

4. Alpha-Amylase, EC 3.2.1.1
   H2O + Maltotetraose <=> D-Fructose + Maltotriose  (cytoplasm)

5. Alpha-Amylase, EC 3.2.1.1
   Maltodecaose + H2O <=> Maltononaose + D-Fructose  (cytoplasm)

6. Maltodextrin glucosidase (maltotriose), EC 3.2.1.20
   H2O + Maltotriose => D-Glucose + Maltose  (cytoplasm)
   Genes: GANC

7. Alpha glucosidase, EC 3.2.1.20
   H2O + Maltose => 2 D-Glucose  (cytoplasm)
   Genes: MGAM or GAA or GANC

8. UDPglucose 6-dehydrogenase, EC 1.1.1.22
   H2O + 2 NAD+ + Uridine-5'-Diphosphate-Glucose => 3 H+ + 2 NADH + Uridine-5'-Diphosphate-Glucuronate  (cytoplasm)
   Genes: UGDH

Genes: SLC3A2, AMY2B, AMY1C, AMY1A, AMY1B, SLC3A1, SLC7A9, AMY2A, GBE1, MGAM, GAA, GANC, UGDH